Cardiolipin Biosynthesis CL(16:1(9Z)/18:1(11Z)/22:5(7Z,10Z,13Z,16Z,19Z)/16:1(9Z)) (SMP0093147, PW094168)

Organism: Rattus norvegicus
Category: Metabolic

Summary:
Cardiolipin (CL) is an important component of the inner mitochondrial membrane where it constitutes about 20% of the total lipid composition. It is essential for the optimal function of numerous enzymes that are involved in mitochondrial energy metabolism (Wikipedia). Cardiolipin biosynthesis occurs mainly in the mitochondria, but there also exists an alternative synthesis route for CDP-diacylglycerol that takes place in the endoplasmic reticulum. This second route may supplement this pathway. All membrane-localized enzymes are coloured dark green in the image. First, dihydroxyacetone phosphate (or glycerone phosphate) from glycolysis is used by the cytosolic enzyme glycerol-3-phosphate dehydrogenase [NAD(+)] to synthesize sn-glycerol 3-phosphate. Second, the mitochondrial outer membrane enzyme glycerol-3-phosphate acyltransferase esterifies an acyl-group to the sn-1 position of sn-glycerol 3-phosphate to form 1-acyl-sn-glycerol 3-phosphate (lysophosphatidic acid or LPA). Third, the enzyme 1-acyl-sn-glycerol-3-phosphate acyltransferase converts LPA into phosphatidic acid (PA or 1,2-diacyl-sn-glycerol 3-phosphate) by esterifying an acyl-group to the sn-2 position of the glycerol backbone. PA is then transferred to the inner mitochondrial membrane to continue cardiolipin synthesis. Fourth, magnesium-dependent phosphatidate cytidylyltransferase catalyzes the conversion of PA into CDP-diacylglycerol. Fifth, CDP-diacylglycerol--glycerol-3-phosphate 3-phosphatidyltransferase synthesizes phosphatidylglycerophosphate (PGP). Sixth, phosphatidylglycerophosphatase and protein-tyrosine phosphatase dephosphorylates PGP to form phosphatidylglycerol (PG). Last, cardiolipin synthase catalyzes the synthesis of cardiolipin by transferring a phosphatidyl group from a second CDP-diacylglycerol to PG. It requires a divalent metal cation cofactor.

Proteins:
Phosphatidate cytidylyltransferase (Cds2, G3V8W2); Phosphatidylglycerophosphatase and protein-tyrosine phosphatase 1 (Ptpmt1, G3V7B6); CDP-diacylglycerol--glycerol-3-phosphate 3-phosphatidyltransferase (Pgs1, D4A5W8); Cardiolipin synthase (CMP-forming) (Crls1, Q5U2V5); Glycerol-3-phosphate dehydrogenase [NAD(+)] (Gpd1l, D3ZAP9); Glycerol-3-phosphate acyltransferase 2, mitochondrial (Gpat2, D3ZI76); 1-acylglycerol-3-phosphate O-acyltransferase 1

Metabolites:
CDP-DG(16:1(9Z)/18:1(11Z)); CDP-DG(22:5(7Z,10Z,13Z,16Z,19Z)/16:1(9Z)); CL(16:1(9Z)/18:1(11Z)/22:5(7Z,10Z,13Z,16Z,19Z)/16:1(9Z)); Coenzyme A; Cytidine monophosphate; Cytidine triphosphate; Dihydroxyacetone phosphate; Glycerol 3-phosphate; Hydrogen Ion; LPA(16:1(9Z)/0:0); NAD; NADH; PA(16:1(9Z)/18:1(11Z)); PG(16:1(9Z)/18:1(11Z)); PGP(16:1(9Z)/18:1(11Z)); Palmitoleyl-CoA; Phosphate; Pyrophosphate; Water; cis-Vaccenoyl-CoA

Reactions and transport:
1. NADH + Dihydroxyacetone phosphate + Hydrogen Ion => NAD + Glycerol 3-phosphate; catalysed by Glycerol-3-phosphate dehydrogenase [NAD(+)], cytoplasmic (Gpd1l)
2. Palmitoleyl-CoA + Glycerol 3-phosphate => Coenzyme A + LPA(16:1(9Z)/0:0); catalysed by Glycerol-3-phosphate acyltransferase 2, mitochondrial (Gpat2)
3. LPA(16:1(9Z)/0:0) + cis-Vaccenoyl-CoA => Coenzyme A + PA(16:1(9Z)/18:1(11Z)); catalysed by 1-acylglycerol-3-phosphate O-acyltransferase 1
4. Transport: PA(16:1(9Z)/18:1(11Z)) [Mitochondrial Outer Membrane] => PA(16:1(9Z)/18:1(11Z)) [Mitochondrial Inner Membrane]
5. PA(16:1(9Z)/18:1(11Z)) + Cytidine triphosphate => CDP-DG(16:1(9Z)/18:1(11Z)) + Pyrophosphate; catalysed by Phosphatidate cytidylyltransferase (Cds2); EC 2.7.7.41
6. CDP-DG(16:1(9Z)/18:1(11Z)) + Glycerol 3-phosphate => Cytidine monophosphate + PGP(16:1(9Z)/18:1(11Z)); catalysed by CDP-diacylglycerol--glycerol-3-phosphate 3-phosphatidyltransferase (Pgs1); EC 2.7.8.5
7. Water + PGP(16:1(9Z)/18:1(11Z)) => PG(16:1(9Z)/18:1(11Z)) + Phosphate; catalysed by Phosphatidylglycerophosphatase and protein-tyrosine phosphatase 1 (Ptpmt1)
8. PG(16:1(9Z)/18:1(11Z)) + CDP-DG(22:5(7Z,10Z,13Z,16Z,19Z)/16:1(9Z)) => Cytidine monophosphate + CL(16:1(9Z)/18:1(11Z)/22:5(7Z,10Z,13Z,16Z,19Z)/16:1(9Z)); catalysed by Cardiolipin synthase (CMP-forming) (Crls1)

Linked pathways:
Glycolysis via Dihydroxyacetone phosphate